SRR9275062.asm1 (Gibbons-Lab/2021_microbiome_course_data): Secondary transporters
Organism: an organism or community that the file does not name
5 reactions and 6 genes.
The model file names no subsystems; reactions are grouped by the subsystem or pathway that their identifiers have in BiGG, VMH, KEGG or MetaCyc, so a group may be only a fragment of its pathway.

- Calcium [cytosol] + Sodium [extracellular space] <=> Calcium [extracellular space] + Sodium [cytosol]. CAt6, encoded by k141_49_50.
- Beta D-Galactose [extracellular space] + H+ [extracellular space] => Beta D-Galactose [cytosol] + H+ [cytosol]. GALt2_3, no gene assigned.
- H+ [extracellular space] + Sodium [extracellular space] => H+ [cytosol] + Sodium [cytosol]. NAt6, encoded by k141_92_17 or k141_92_59 or k141_94_13.
- H+ [extracellular space] + D-Sorbitol [extracellular space] => H+ [cytosol] + D-Sorbitol [cytosol]. D sorbitol transport in via proton symport, encoded by k141_138_11.
- Sodium [extracellular space] + Phosphate [extracellular space] => Sodium [cytosol] + Phosphate [cytosol]. Major Facilitator(MFS) TCDB:2.A.1.14.6, encoded by k141_67_7.

Genes: k141_49_50, k141_92_17, k141_92_59, k141_94_13, k141_138_11, k141_67_7